Cardiolipin Biosynthesis CL(10:0/10:0/i-20:0/i-21:0) (SMP0597683)

Organism: Rattus norvegicus
Category: Metabolite Pathway / Metabolic
Propagated by homology from SMP0175850

Description:
Cardiolipin (CL) is an important component of the inner mitochondrial membrane where it constitutes about 20% of the total lipid composition. It is essential for the optimal function of numerous enzymes that are involved in mitochondrial energy metabolism (Wikipedia). Cardiolipin biosynthesis occurs mainly in the mitochondria, but there also exists an alternative synthesis route for CDP-diacylglycerol that takes place in the endoplasmic reticulum. This second route may supplement this pathway. All membrane-localized enzymes are coloured dark green in the image. First, dihydroxyacetone phosphate (or glycerone phosphate) from glycolysis is used by the cytosolic enzyme glycerol-3-phosphate dehydrogenase [NAD(+)] to synthesize sn-glycerol 3-phosphate. Second, the mitochondrial outer membrane enzyme glycerol-3-phosphate acyltransferase esterifies an acyl-group to the sn-1 position of sn-glycerol 3-phosphate to form 1-acyl-sn-glycerol 3-phosphate (lysophosphatidic acid or LPA). Third, the enzyme 1-acyl-sn-glycerol-3-phosphate acyltransferase converts LPA into phosphatidic acid (PA or 1,2-diacyl-sn-glycerol 3-phosphate) by esterifying an acyl-group to the sn-2 position of the glycerol backbone. PA is then transferred to the inner mitochondrial membrane to continue cardiolipin synthesis. Fourth, magnesium-dependent phosphatidate cytidylyltransferase catalyzes the conversion of PA into CDP-diacylglycerol. Fifth, CDP-diacylglycerol--glycerol-3-phosphate 3-phosphatidyltransferase synthesizes phosphatidylglycerophosphate (PGP). Sixth, phosphatidylglycerophosphatase and protein-tyrosine phosphatase dephosphorylates PGP to form phosphatidylglycerol (PG). Last, cardiolipin synthase catalyzes the synthesis of cardiolipin by transferring a phosphatidyl group from a second CDP-diacylglycerol to PG. It requires a divalent metal cation cofactor.

References:
PMID 15057822, PMID 22673903, PMID 15489334, PMID 15632090